AGORA2 Salmonella enterica subsp enterica serovar Agona str 62 H 72: Reactions with no subsystem
Organism: Salmonella enterica subsp enterica serovar Agona str 62 H 72
32 reactions and 22 genes.

1. ATP synthase (four protons for one ATP), periplasmatic
   ADP [cytosol] + 4 proton [periplasm] + hydrogenphosphate [cytosol] -> ATP [cytosol] + Water [cytosol] + 3 proton [cytosol]

2. cytochrome oxidase bd (ubiquinol-8: 2 protons), periplasmatic
   2 proton [cytosol] + 0.5 O2 [cytosol] + Ubiquinol-8 [cytosol] -> Water [cytosol] + 2 proton [periplasm] + Ubiquinone-8 [cytosol]

3. formate dehydrogenase (quinone-8: 2 protons), periplasmatic
   Formate [cytosol] + 3 proton [cytosol] + Ubiquinone-8 [cytosol] -> Carbon dioxide [cytosol] + 2 proton [periplasm] + Ubiquinol-8 [cytosol]

4. Fe2 NAD oxidoreductase
   2 Fe2+ + proton + Nicotinamide adenine dinucleotide <-> 2 Fe3+ + Nicotinamide adenine dinucleotide - reduced  (cytosol)
   Genes: SA62_RS26870

5. bio1
   0.0079397 10-Formyltetrahydrofolate + 0.0079397 2-Demethylmenaquinone 8 + 0.0079397 5-Methyltetrahydrofolate + 0.0079397 acyl carrier protein + 0.0018061 Peptidoglycan polymer (n subunits) + 0.0079397 Adenosylcobalamin + 0.26756 L-alanine + 0.0079397 S-Adenosyl-L-methionine + 0.1934 L-arginine + 0.14833 L-asparagine + 0.14833 L-aspartate + 41.2914 ATP + 0.0079397 calcium(2+) + 0.0079397 Chloride + 0.0085871 cardiolipin (tetraoctadecanoyl, n-C18:0) + 0.0085871 cardiolipin (14-methyl-hexadecanoyl, anteiso-C17) + 0.0085871 cardiolipin (15-methyl-hexadecanoyl, iso-C17) + 0.0079397 Coenzyme A + 0.0079397 Co2+ + 0.025039 core oligosaccharide lipid A + 0.026124 CTP + 0.0079397 Cu2+ + 0.056954 L-cysteine + 0.012899 dATP + 0.013974 dCTP + 0.013974 dGTP + DNA replication + 0.02504 dTDP-L-rhamnose + 0.012899 dTTP + 0.0079397 Flavin adenine dinucleotide oxidized + 0.0079397 Fe2+ + 0.0079397 Fe3+ + 0.261 L-glutamine + 0.261 L-glutamate + 0.40933 Glycine + 0.0079397 Reduced glutathione + 0.042403 GTP + 41.257 proton + 0.081948 L-histidine + 0.27043 L-isoleucine + 0.0079397 potassium + 0.02504 KDO(2)-lipid IV(A) with laurate + 0.34746 L-leucine + 0.3237 L-lysine + 0.1135 L-methionine + 0.0079397 magnesium + 0.0079397 Mn2+ + 0.0079397 Menaquinone 8 + 0.0079397 Nicotinamide adenine dinucleotide + 0.0079397 Nicotinamide adenine dinucleotide phosphate + 0.0085871 phosphatidylethanolamine (dioctadecanoyl, n-C18:0) + 0.0085871 Phosphatidylethanolamine (14-methyl-hexadecanoyl, anteiso-C17) + 0.0085871 Phosphatidylethanolamine (15-methyl-hexadecanoyl, iso-C17) + 0.0085871 Phosphatidylglycerol (dioctadecanoyl, n-C18:0) + 0.0085871 Phosphatidylglycerol (14-methyl-hexadecanoyl, anteiso-C17) + 0.0085871 Phosphatidylglycerol (15-methyl-hexadecanoyl, iso-C17) + 0.17619 L-phenylalanine + 0.0079397 Protoheme + 0.16103 L-proline + Protein biosynthesis + 0.0079397 Putrescine + 0.0079397 Pyridoxal 5-phosphate + 0.0079397 Ubiquinone-8 + 0.0079397 Riboflavin + RNA transcription + 0.21675 L-serine + 0.0079397 Siroheme + 0.0079397 sulfate + 0.0079397 Spermidine + 0.0079397 5,6,7,8-Tetrahydrofolate + 0.0079397 Thiamine diphosphate + 0.18684 L-threonine + 0.054496 L-tryptophan + 0.11104 L-tyrosine + 0.0018061 Undecaprenyl diphosphate + 0.028225 UTP + 0.30772 L-valine + 0.0079397 Zinc -> 0.0072242 Peptidoglycan polymer (n-1 subunits) + 41.257 ADP + 0.0079397 apoprotein + Produced biomass + 0.0079397 Cobinamide + 0.0079397 5,6-Dimethylbenzimidazole + 45.354 Water + 41.2491 hydrogenphosphate + 0.18489 Diphosphate  (cytosol)

6. flavin reductase (NAD), EC 1.5.1.36, 1.5.1.41
   proton + Nicotinamide adenine dinucleotide - reduced + Riboflavin -> Nicotinamide adenine dinucleotide + Reduced riboflavin  (cytosol)
   Genes: SA62_RS17605

7. frdo, EC 1.18.1.2
   Reduced ferredoxin + Nicotinamide adenine dinucleotide phosphate -> Oxidized ferredoxin + proton + Nicotinamide adenine dinucleotide phosphate - reduced  (cytosol)
   Genes: SA62_RS13395 or WP_000796301.1

8. hydrogenase (ubiquinone-8: 2 protons), periplasmatic
   Hydrogen [cytosol] + 2 proton [cytosol] + Ubiquinone-8 [cytosol] -> 2 proton [periplasm] + Ubiquinol-8 [cytosol]

9. NADH dehydrogenase (ubiquinone-8 ), EC 1.6.5.3
   proton + Nicotinamide adenine dinucleotide - reduced + Ubiquinone-8 -> Nicotinamide adenine dinucleotide + Ubiquinol-8  (cytosol)
   Genes: SA62_RS19215 or WP_000211053.1

10. NADH dehydrogenase (ubiquinone-8 & 3.5 protons), periplasmatic
   4.5 proton [cytosol] + Nicotinamide adenine dinucleotide - reduced [cytosol] + Ubiquinone-8 [cytosol] -> 3.5 proton [periplasm] + Nicotinamide adenine dinucleotide [cytosol] + Ubiquinol-8 [cytosol]

11. Nitrate reductase (Ubiquinol-8), periplasmatic
   2 proton [cytosol] + Nitrate [cytosol] + Ubiquinol-8 [cytosol] -> Water [cytosol] + 2 proton [periplasm] + Nitrite [cytosol] + Ubiquinone-8 [cytosol]

12. Cytochrome c nitrite reductase, EC 1.7.2.2
   6 Ferricytochrome c + 2 Water + Ammonium <-> 6 Ferrocytochrome C + 8 proton + Nitrite  (cytosol)
   Genes: SA62_RS24830

13. Respiratory nitrate reductase, periplasmic (Ubiquinol), periplasmatic
   Nitrate [periplasm] + Ubiquinol-8 [cytosol] -> Water [periplasm] + Nitrite [periplasm] + Ubiquinone-8 [cytosol]

14. Ammonia-forming cytochrome c nitrite reductase, periplasmic (Menaquinol), periplasmatic
   2 proton [periplasm] + 3 Menaquinol 8 [cytosol] + Nitrite [periplasm] -> 2 Water [periplasm] + 3 Menaquinone 8 [cytosol] + Ammonium [periplasm]

15. Hydrogenase (menaquinone8: 2 protons), periplasmatic
   Hydrogen [cytosol] + 2 proton [cytosol] + Menaquinone 8 [cytosol] -> 2 proton [periplasm] + Menaquinol 8 [cytosol]

16. Cytochrome oxidase, proton pump (Menaquinol), periplasmatic
   4 proton [cytosol] + Menaquinol 8 [cytosol] + 0.5 O2 [cytosol] -> Water [cytosol] + 4 proton [periplasm] + Menaquinone 8 [cytosol]

17. NADH dehydrogenase (menaquinone-8 & 0 protons), EC 1.6.5.3
   proton + Menaquinone 8 + Nicotinamide adenine dinucleotide - reduced -> Menaquinol 8 + Nicotinamide adenine dinucleotide  (cytosol)
   Genes: SA62_RS19215 or WP_000211053.1

18. cytochrome oxidase bd (menaquinol-8: 2 protons), periplasmatic
   2 proton [cytosol] + Menaquinol 8 [cytosol] + 0.5 O2 [cytosol] -> Water [cytosol] + 2 proton [periplasm] + Menaquinone 8 [cytosol]

19. Dimethyl sulfoxide reductase (Menaquinol 8), EC 1.8.5.3
   Dimethyl sulfoxide + Menaquinol 8 -> Dimethyl sulfide + Water + Menaquinone 8  (cytosol)
   Genes: (SA62_RS09955 or SA62_RS21250 or SA62_RS13865) and (SA62_RS13860 or SA62_RS21255) and (SA62_RS18135 or SA62_RS13855 or SA62_RS21260)

20. Dimethyl sulfoxide reductase (Menaquinol), periplasmatic
   Dimethyl sulfoxide [periplasm] + Menaquinol 8 [cytosol] -> Dimethyl sulfide [periplasm] + Water [periplasm] + Menaquinone 8 [cytosol]

21. Nitrate reductase (Menaquinol-8), periplasmatic
   2 proton [cytosol] + Menaquinol 8 [cytosol] + Nitrate [cytosol] -> Water [cytosol] + 2 proton [periplasm] + Menaquinone 8 [cytosol] + Nitrite [cytosol]

22. Respiratory nitrate reductase, periplasmic (Menaquinol), periplasmatic
   Menaquinol 8 [cytosol] + Nitrate [periplasm] -> Water [periplasm] + Menaquinone 8 [cytosol] + Nitrite [periplasm]

23. Ammonia-forming cytochrome c nitrite reductase, periplasmic (Ubiquinol), periplasmatic
   2 proton [periplasm] + Nitrite [periplasm] + 3 Ubiquinol-8 [cytosol] -> 2 Water [periplasm] + Ammonium [periplasm] + 3 Ubiquinone-8 [cytosol]

24. Trimethylamine N-oxide reductase (menaquinol 8), EC 1.6.6.9
   proton + Menaquinol 8 + Trimethylamine N-oxide -> Water + Menaquinone 8 + trimethylamine  (cytosol)
   Genes: (SA62_RS21255 or SA62_RS13860) and (SA62_RS13865 or SA62_RS21250 or SA62_RS09955) and (SA62_RS18135 or SA62_RS13855 or SA62_RS21260)

25. Trimethylamine N-oxide reductase menaquinol 8 (extracellular) irreversible, periplasmatic
   proton [periplasm] + Menaquinol 8 [cytosol] + Trimethylamine N-oxide [periplasm] -> Water [periplasm] + Menaquinone 8 [cytosol] + trimethylamine [periplasm]

26. Trimethylamine N-oxide reductase demethylmenaquinol 8 (extracellular), periplasmatic
   2-Demethylmenaquinol 8 [cytosol] + proton [periplasm] + Trimethylamine N-oxide [periplasm] <-> 2-Demethylmenaquinone 8 [cytosol] + Water [periplasm] + trimethylamine [periplasm]

27. Hydrogenase (Demethylmenaquinone-8: 2 protons), EC 1.12.99.6
   2-Demethylmenaquinone 8 + Hydrogen -> 2-Demethylmenaquinol 8  (cytosol)
   Genes: (SA62_RS09630 or SA62_RS25100 or SA62_RS14105) and (SA62_RS25095 or SA62_RS14100 or SA62_RS09645)

28. Dimethyl sulfoxide reductase (Demethylmenaquinol 8), EC 1.8.5.3
   2-Demethylmenaquinol 8 + Dimethyl sulfoxide -> 2-Demethylmenaquinone 8 + Dimethyl sulfide + Water  (cytosol)
   Genes: (SA62_RS13860 or SA62_RS21255) and (SA62_RS09955 or SA62_RS13865 or SA62_RS21250) and (SA62_RS18135 or SA62_RS21260 or SA62_RS13855)

29. NADH dehydrogenase (demethylmenaquinone-8 & 0 protons), EC 1.6.5.3
   2-Demethylmenaquinone 8 + proton + Nicotinamide adenine dinucleotide - reduced -> 2-Demethylmenaquinol 8 + Nicotinamide adenine dinucleotide  (cytosol)
   Genes: SA62_RS19215 or WP_000211053.1

30. Dimethyl sulfoxide reductase (2-demethylmenaquinone), periplasmatic
   2-Demethylmenaquinol 8 [cytosol] + Dimethyl sulfoxide [periplasm] -> 2-Demethylmenaquinone 8 [cytosol] + Dimethyl sulfide [periplasm] + Water [periplasm]

31. Trimethylamine N-oxide reductase (demethylmenaquinol 8), EC 1.6.6.9
   2-Demethylmenaquinol 8 + proton + Trimethylamine N-oxide -> 2-Demethylmenaquinone 8 + Water + trimethylamine  (cytosol)
   Genes: (SA62_RS09955 or SA62_RS21250 or SA62_RS13865) and (SA62_RS21255 or SA62_RS13860) and (SA62_RS13855 or SA62_RS21260 or SA62_RS18135)

32. sn-glycerol 3-phosphate:quinone oxidoreductase
   Glycerol 3-phosphate + Chinone <-> Dihydroxyacetone phosphate + Hydroquinone  (cytosol)
   Genes: WP_000448178.1